One subsystem of EcuniculiEC3 (maureencarey/paradigm), a genome-scale metabolic model of an organism or community that the file does not name: 7 reactions and 6 genes.
The model file names no subsystems; reactions are grouped by the subsystem or pathway that their identifiers have in BiGG, VMH, KEGG or MetaCyc, so a group may be only a fragment of its pathway.

- Acetyl-CoA + D-Glucosamine 1-phosphate -> N-Acetyl-D-glucosamine 1-phosphate + CoA + H+ in the cytosol. Glucosamine-1-phosphate N-acetyltransferase (EC 2.3.1.157, 2.3.1.4), encoded by AEWR_110680-t26_1-p1.
- N-Acetyl-D-glucosamine 1-phosphate + H+ + UTP -> Diphosphate + UDP-N-acetyl-D-glucosamine in the cytosol. UDP-N-acetylglucosamine diphosphorylase (EC 2.7.7.23), encoded by AEWR_110680-t26_1-p1 or AEWR_111780-t26_1-p1.
- GDP + H+ + D-Mannose 1-phosphate -> GDP-D-mannose + Phosphate in the cytosol. Mannose-1-phosphate guanylyltransferase (GDP) (EC 2.7.7.22), encoded by AEWR_110680-t26_1-p1.
- D-Glucose 1-phosphate + H+ + UTP -> Diphosphate + UDPglucose in the cytosol. UTP-glucose-1-phosphate uridylyltransferase (irreversible) (EC 2.7.7.64, 2.7.7.9), encoded by AEWR_030190-t26_1-p1 or AEWR_110680-t26_1-p1.
- CTP + D-Glucose 1-phosphate + H+ -> CDP-glucose + Diphosphate in the cytosol. Alpha-D-glucose cytidylyltransferase (EC 2.7.7.33), encoded by AEWR_110680-t26_1-p1.
- D-Glucosamine 1-phosphate -> D-Glucosamine 6-phosphate in the cytosol. Phosphoglucosamine mutase (EC 5.4.2.10), encoded by AEWR_010480-t26_1-p1 or AEWR_030270-t26_1-p1.
- D-Fructose 6-phosphate + L-Glutamine -> D-Glucosamine 6-phosphate + L-Glutamate in the cytosol. Glutamine-fructose-6-phosphate transaminase (EC 2.6.1.16), encoded by AEWR_071250-t26_1-p1.

Genes: AEWR_110680-t26_1-p1, AEWR_030190-t26_1-p1, AEWR_010480-t26_1-p1, AEWR_030270-t26_1-p1, AEWR_111780-t26_1-p1, AEWR_071250-t26_1-p1

Subsystem: Cell Envelope Biosynthesis